Reactions with no subsystem in Lactobacillus delbrueckii subsp. lactis (part 2 of 2)
Subsystem of Lactobacillus delbrueckii subsp. lactis strain CNRZ700 (Tjmoutinho/Lactobacillus), a genome-scale metabolic model of Lactobacillus delbrueckii subsp. lactis. It holds 269 reactions and 192 genes.

- NADPH + H+ + 8-methyl-3-oxo-decanoyl-ACP → NADP + 8-methyl-3-hydroxy-decanoyl-ACP in the cytosol. 8-methyl-3-oxo-decanoyl-ACP:NADP+ oxidoreductase (EC 1.1.1.0), no gene assigned.
- 8-methyl-3-hydroxy-decanoyl-ACP → H2O + 8-methyl-trans-dec-2-enoyl-ACP in the cytosol. 8-methyl-3-hydroxy-decanoyl-ACP hydro-lyase (EC 4.2.1.0), no gene assigned.
- NADH + H+ + 8-methyl-trans-dec-2-enoyl-ACP → NAD + 8-methyl-decanoyl-ACP in the cytosol. 8-methyl-trans-dec-2-enoyl-ACP:NAD+ oxidoreductase (A-specific) (EC 1.3.1.0), encoded by 29397_._10_._peg_._1833.
- Malonyl-acyl-carrierprotein- + 8-methyl-decanoyl-ACP → CO2 + ACP + 10-methyl-3-oxo-dodecanoyl-ACP in the cytosol. 8-methyl-decanoyl-ACP:malonyl-[acyl-carrier-protein] C-acyltransferase (decarboxylating) (EC 2.3.1.0), encoded by 29397_._10_._peg_._1823 and 29397_._10_._peg_._1827.
- NADPH + H+ + 10-methyl-3-oxo-dodecanoyl-ACP → NADP + 10-methyl-3-hydroxy-dodecanoyl-ACP in the cytosol. 10-methyl-3-oxo-dodecanoyl-ACP:NADP+ oxidoreductase (EC 1.1.1.0), no gene assigned.
- 10-methyl-3-hydroxy-dodecanoyl-ACP → H2O + 10-methyl-trans-dodec-2-enoyl-ACP in the cytosol. 10-methyl-3-hydroxy-dodecanoyl-ACP hydro-lyase (EC 4.2.1.0), no gene assigned.
- NADH + H+ + 10-methyl-trans-dodec-2-enoyl-ACP → NAD + 10-methyl-dodecanoyl-ACP in the cytosol. 10-methyl-trans-dodec-2-enoyl-ACP:NAD+ oxidoreductase (A-specific) (EC 1.3.1.0), encoded by 29397_._10_._peg_._1833.
- Malonyl-acyl-carrierprotein- + 10-methyl-dodecanoyl-ACP → CO2 + ACP + 12-methyl-3-oxo-tetra-decanoyl-ACP in the cytosol. 10-methyl-dodecanoyl-ACP:malonyl-[acyl-carrier-protein] C-acyltransferase (decarboxylating) (EC 2.3.1.0), encoded by 29397_._10_._peg_._1823 and 29397_._10_._peg_._1827.
- NADPH + H+ + 12-methyl-3-oxo-tetra-decanoyl-ACP → NADP + 12-methyl-3-hydroxy-tetra-decanoyl-ACP in the cytosol. 12-methyl-3-oxo-tetra-decanoyl-ACP:NADP+ oxidoreductase (EC 1.1.1.0), no gene assigned.
- 12-methyl-3-hydroxy-tetra-decanoyl-ACP → H2O + 12-methyl-trans-tetra-dec-2-enoyl-ACP in the cytosol. 12-methyl-3-hydroxy-tetra-decanoyl-ACP hydro-lyase (EC 4.2.1.0), no gene assigned.
- NADH + H+ + 12-methyl-trans-tetra-dec-2-enoyl-ACP → NAD + 12-methyl-tetra-decanoyl-ACP in the cytosol. 12-methyl-trans-tetra-dec-2-enoyl-ACP:NAD+ oxidoreductase (A-specific) (EC 1.3.1.0), encoded by 29397_._10_._peg_._1833.
- Malonyl-acyl-carrierprotein- + 12-methyl-tetra-decanoyl-ACP → CO2 + ACP + 14-methyl-3-oxo-hexa-decanoyl-ACP in the cytosol. 12-methyl-tetra-decanoyl-ACP:malonyl-[acyl-carrier-protein] C-acyltransferase (decarboxylating) (EC 2.3.1.0), encoded by 29397_._10_._peg_._1823 and 29397_._10_._peg_._1827.
- NADPH + H+ + 14-methyl-3-oxo-hexa-decanoyl-ACP → NADP + 14-methyl-3-hydroxy-hexa-decanoyl-ACP in the cytosol. 14-methyl-3-oxo-hexa-decanoyl-ACP:NADP+ oxidoreductase (EC 1.1.1.0), no gene assigned.
- 14-methyl-3-hydroxy-hexa-decanoyl-ACP → H2O + 14-methyl-trans-hexa-dec-2-enoyl-ACP in the cytosol. 14-methyl-3-hydroxy-hexa-decanoyl-ACP hydro-lyase (EC 4.2.1.0), no gene assigned.
- NADH + H+ + 14-methyl-trans-hexa-dec-2-enoyl-ACP → NAD + 14-methyl-hexa-decanoyl-ACP in the cytosol. 14-methyl-trans-hexa-dec-2-enoyl-ACP:NAD+ oxidoreductase (A-specific) (EC 1.3.1.0), encoded by 29397_._10_._peg_._1833.
- → DNA replication in the cytosol. DNA replication, encoded by (29397_._10_._peg_._1426 or 29397_._10_._peg_._1787) and 29397_._10_._peg_._1080 and 29397_._10_._peg_._1081 and 29397_._10_._peg_._1433 and 29397_._10_._peg_._1434 and 29397_._10_._peg_._1444 and 29397_._10_._peg_._1556 and 29397_._10_._peg_._1562 and 29397_._10_._peg_._1698 and 29397_._10_._peg_._1699 and 29397_._10_._peg_._1702 and 29397_._10_._peg_._1703 and 29397_._10_._peg_._1705 and 29397_._10_._peg_._1850 and 29397_._10_._peg_._36 and 29397_._10_._peg_._378 and 29397_._10_._peg_._475 and 29397_._10_._peg_._500 and 29397_._10_._peg_._693.
- ATP + Guanidinoethyl methyl phosphate ⇌ ADP + H+ + N'-Phosphoguanidinoethyl methyl phosphate in the cytosol. ATP:guanidinoethyyl-methyl-phosphate phosphotransferase (EC 2.7.3.7), encoded by 29397_._10_._peg_._274.
- ATP + H+ + ribose-5-phosphate ⇌ ADP + Ribose 1,5-bisphosphate in the cytosol. ATP:D-ribose-5-phosphate 1-phosphotransferase (EC 2.7.1.18), encoded by 29397_._10_._peg_._114.
- CTP + 1,2-diisohexadecanoyl-sn-glycerol 3-phosphate ⇌ PPi + H+ + CDP-1,2-diisohexadecanoylglycerol in the cytosol. isohexadecanoyl-phosphatidate cytidylyltransferase (EC 2.7.7.41), encoded by 29397_._10_._peg_._442.
- CMP-N-acetylneuraminate + GT1a ⇌ CMP + H+ + GQ1 in the cytosol. rxn03463 (EC 2.4.99.8), encoded by 29397_._10_._peg_._508.
- H2O + LACT ⇌ D-Glucose + Galactose in the cytosol. Lactose galactohydrolase (EC 3.2.1.108, 3.2.1.23), encoded by 29397_._10_._peg_._965 or 29397_._10_._peg_._965.
- H2O + Maltopentaose ⇌ D-Glucose + Maltotetraose in the cytosol. Maltodextrin glucosidase (maltopentaose), encoded by 29397_._10_._peg_._1277.
- H2O + Maltohexaose ⇌ D-Glucose + Maltopentaose in the cytosol. Maltodextrin glucosidase (maltohexaose), encoded by 29397_._10_._peg_._1277.
- H2O + Maltotetraose ⇌ D-Glucose + Amylotriose in the cytosol. Maltodextrin glucosidase (maltotetraose), encoded by 29397_._10_._peg_._1277.
- D-Glucose ⇌ D-Fructose in the cytosol. D-glucose aldose-ketose-isomerase (EC 5.3.1.5), encoded by 29397_._10_._peg_._120.
- ATP + D-Fructose ⇌ ADP + H+ + D-fructose-6-phosphate in the cytosol. ATP:D-fructose 6-phosphotransferase (EC 2.7.1.1, 2.7.1.4), encoded by 29397_._10_._peg_._1092 or 29397_._10_._peg_._1093.
- ITP + D-fructose-6-phosphate ⇌ H+ + IDP + D-fructose-1,6-bisphosphate in the cytosol. ITP:D-fructose-6-phosphate 1-phosphotransferase (EC 2.7.1.11), encoded by 29397_._10_._peg_._2171 or 29397_._10_._peg_._2172.
- UTP + D-fructose-6-phosphate ⇌ UDP + H+ + D-fructose-1,6-bisphosphate in the cytosol. UTP:D-fructose-6-phosphate 1-phosphotransferase (EC 2.7.1.11), encoded by 29397_._10_._peg_._2171 or 29397_._10_._peg_._2172.
- ADP + D-fructose-6-phosphate ⇌ AMP + 2 H+ + D-fructose-1,6-bisphosphate in the cytosol. ADP:D-fructose-6-phosphate 1-phosphotransferase (EC 2.7.1.146), encoded by 29397_._10_._peg_._268.
- CTP + D-fructose-6-phosphate ⇌ H+ + CDP + D-fructose-1,6-bisphosphate in the cytosol. CTP:D-fructose-6-phosphate 1-phosphotransferase (EC 2.7.1.11), encoded by 29397_._10_._peg_._2171 or 29397_._10_._peg_._2172.
- NAD + D-mannitol-1-phosphate ⇌ NADH + H+ + D-fructose-6-phosphate in the cytosol. D-Mannitol-1-phosphate:NAD+ 5-oxidoreductase (EC 1.1.1.17), encoded by 29397_._10_._peg_._299 or 29397_._10_._peg_._299.
- D-mannose-6-phosphate ⇌ D-fructose-6-phosphate in the cytosol. D-mannose-6-phosphate aldose-ketose-isomerase (EC 5.3.1.8), encoded by 29397_._10_._peg_._1091.
- D-glucose-6-phosphate ⇌ D-fructose-6-phosphate in the cytosol. D-glucose-6-phosphate aldose-ketose-isomerase (EC 5.3.1.9), encoded by 29397_._10_._peg_._120.
- H2O + D-Fructose 2,6-bisphosphate ⇌ Phosphate + 2 H+ + D-fructose-6-phosphate in the cytosol. beta-D-fructose-2,6-bisphosphate 2-phosphohydrolase (EC 3.1.3.46), encoded by 29397_._10_._peg_._465.
- H2O + Maltoheptaose ⇌ D-Glucose + Maltohexaose in the cytosol. Maltodextrin glucosidase (maltoheptaose), encoded by 29397_._10_._peg_._1277.
- H2O + GA1 ⇌ Galactose + GA2 in the cytosol. Gal-beta1->3GalNAc-beta1->4Gal-beta1->4Glc-beta1->1'Cer galactohydrolase (EC 3.2.1.23), encoded by 29397_._10_._peg_._965.
- ATP + Nucleoside phosphate ⇌ ADP + NDP in the cytosol. ATP:nucleoside-phosphate phosphotransferase (EC 2.7.4.4), encoded by 29397_._10_._peg_._502.
- L-Serine + Homocysteine ⇌ H2O + Cystathionine in the cytosol. L-Serine hydro-lyase (adding homocysteine) (EC 4.2.1.22), encoded by 29397_._10_._peg_._428 or 29397_._10_._peg_._428.
- CTP + 1,2-ditetradec-7-enoyl-sn-glycerol 3-phosphate ⇌ PPi + H+ + CDP-1,2-ditetradec-7-enoylglycerol in the cytosol. CDP-diacylglycerol synthetase (n-C14:1) (EC 2.7.7.41), encoded by 29397_._10_._peg_._442.
- H2S2O3 + O-Acetyl-L-serine + trdrd → Acetate + H+ + Sulfite + L-Cysteine + trdox in the cytosol. O3-acetyl-L-serine:thiosulfate 2-amino-2-carboxyethyltransferase (reducing, L-cysteine-forming) (EC 2.5.1.47, 2.5.1.49), encoded by 29397_._10_._peg_._551.
- CMP-N-acetylneuraminate + GD1a ⇌ CMP + H+ + GT1b in the cytosol. rxn03185 (EC 2.4.99.8), encoded by 29397_._10_._peg_._508.
- NAD + (R)-Mandelate ⇌ NADH + H+ + Benzoylformate in the cytosol. rxn02687 (EC 1.1.1.379, 1.2.1.-), encoded by 29397_._10_._peg_._450.
- ATP + Volemulose ⇌ ADP + Sedoheptulose 1-phosphate in the cytosol. ATP:sedoheptulose 1-phosphotransferase (EC 2.7.1.3), encoded by 29397_._10_._peg_._1506.
- NADH + 2 H+ + Riboflavin ⇌ NAD + Reduced riboflavin in the cytosol. reduced-riboflavin:NAD+ oxidoreductase (EC 1.5.1.30, 1.5.1.41), encoded by 29397_._10_._peg_._511.
- NAD + TTP ⇌ NADP + H+ + dTDP in the cytosol. NAD kinase (dTTP) (EC 2.7.1.23), encoded by 29397_._10_._peg_._219.
- H2O + gly-pro-L → Glycine + L-Proline in the cytosol. methionyl aminopeptidase, encoded by 29397_._10_._peg_._245 or 29397_._10_._peg_._515.
- CTP + 1,2-diisotetradecanoyl-sn-glycerol 3-phosphate ⇌ PPi + H+ + CDP-1,2-diisotetradecanoylglycerol in the cytosol. isotetradecanoyl-phosphatidate cytidylyltransferase (EC 2.7.7.41), encoded by 29397_._10_._peg_._442.
- L-Lactate + Ubiquinone-8 → Pyruvate + Ubiquinol-8 in the cytosol. lactate oxidation (EC 1.1.2.3), encoded by 29397_._10_._peg_._1136 or 29397_._10_._peg_._1165.
- H2O + H+ + Biuret ⇌ CO2 + NH3 + Urea in the cytosol. Biuret amidohydrolase (EC 3.5.1.84), encoded by 29397_._10_._peg_._1146 or 29397_._10_._peg_._46.
- NADH + H+ + 14-methyl-trans-pentadec-2-enoyl-ACP → NAD + 14-methyl-pentadecanoyl-ACP in the cytosol. 14-methyl-trans-pentadec-2-enoyl-ACP:NAD+ oxidoreductase (A-specific) (EC 1.3.1.0), encoded by 29397_._10_._peg_._1833.
- ATP + NH3 + Undecaprenyl-diphospho-N-acetylmuramoyl-(N-acetylglucosamine)-L-alanyl-D-glutamyl-L-lysyl-D-alanyl-D-alanine → ADP + Phosphate + H+ + Undecaprenyl-diphospho-N-acetylmuramoyl-(N-acetylglucosamine)-L-alanyl-D-glutaminyl-L-lysyl-D-alanyl-D-alanine in the cytosol. Undecaprenyl-diphospho-N-acetylmuramoyl-(N-acetylglucosamine)- (EC 6.3.1.2), encoded by 29397_._10_._peg_._1883.
- NADH + H+ + 10-methyl-trans-undec-2-enoyl-ACP → NAD + 10-methyl-undecanoyl-ACP in the cytosol. 10-methyl-trans-undec-2-enoyl-ACP:NAD+ oxidoreductase (A-specific) (EC 1.3.1.0), encoded by 29397_._10_._peg_._1833.
- Malonyl-acyl-carrierprotein- + 10-methyl-undecanoyl-ACP → CO2 + ACP + 12-methyl-3-oxo-tridecanoyl-ACP in the cytosol. 10-methyl-undecanoyl-ACP:malonyl-[acyl-carrier-protein] C-acyltransferase (decarboxylating) (EC 2.3.1.0), encoded by 29397_._10_._peg_._1823 and 29397_._10_._peg_._1827.
- NADH + H+ + 6-methyl-trans-hept-2-enoyl-ACP → NAD + 6-methyl-heptanoyl-ACP in the cytosol. 6-methyl-trans-hept-2-enoyl-ACP:NAD+ oxidoreductase (A-specific) (EC 1.3.1.0), encoded by 29397_._10_._peg_._1833.
- Malonyl-acyl-carrierprotein- + 6-methyl-heptanoyl-ACP → CO2 + ACP + 8-methyl-3-oxo-nonanoyl-ACP in the cytosol. 6-methyl-heptanoyl-ACP:malonyl-[acyl-carrier-protein] C-acyltransferase (decarboxylating) (EC 2.3.1.0), encoded by 29397_._10_._peg_._1823 and 29397_._10_._peg_._1827.
- H+ + dATP + GMP ⇌ GDP + dADP in the cytosol. guanylate kinase (GMP:dATP), encoded by 29397_._10_._peg_._502.
- NAD + 5beta-Cholestane-3alpha,7alpha,26-triol ⇌ NADH + H+ + 3alpha,7alpha-Dihydroxy-5beta-cholestan-26-al in the cytosol. rxn03282 (EC 1.1.1.1), encoded by 29397_._10_._peg_._1741 or 29397_._10_._peg_._1838.
- H2O + Brachiose → 2 D-Glucose in the cytosol. Isomaltose 6-alpha-D-glucanohydrolase (EC 3.2.1.10), encoded by 29397_._10_._peg_._1277.
- → RNA transcription in the cytosol. RNA transcription, encoded by (29397_._10_._peg_._349 or 29397_._10_._peg_._350 or 29397_._10_._peg_._351) and (29397_._10_._peg_._605 or 29397_._10_._peg_._606) and 29397_._10_._peg_._1197 and 29397_._10_._peg_._1198 and 29397_._10_._peg_._1696 and 29397_._10_._peg_._437 and 29397_._10_._peg_._476 and 29397_._10_._peg_._604 and 29397_._10_._peg_._641.
- CTP + 1,2-didodecanoyl-sn-glycerol 3-phosphate ⇌ PPi + H+ + CDP-1,2-didodecanoylglycerol in the cytosol. CDP-diacylglycerol synthetase (n-C12:0) (EC 2.7.7.41), encoded by 29397_._10_._peg_._442.
- alpha-D-Hexose 1-phosphate ⇌ alpha-D-Hexose 6-phosphate in the cytosol. alpha-D-Hexose 1-phosphate 1,6-phosphomutase (EC 5.4.2.2), encoded by 29397_._10_._peg_._1273.
- H2O + Ala-Leu → L-Alanine + L-Leucine in the cytosol. aminopeptidase (EC 3.4.13.18), encoded by 29397_._10_._peg_._245 or 29397_._10_._peg_._515.
- 24 CDPglycerol + Diglucosyl-1,2 diisotetradecanoylglycerol ⇌ 24 CMP + 24 H+ + Isotetradecanoyllipoteichoic acid (n=24), linked, unsubstituted in the cytosol. isotetradecanoyl-lipoteichoic acid synthesis (n=24), linked, unsubstituted (EC 2.7.8.12), encoded by 29397_._10_._peg_._679.
- 24 ATP + 24 D-Alanine + Isotetradecanoyllipoteichoic acid (n=24), linked, unsubstituted → 24 PPi + 24 AMP + 48 H+ + Isotetradecanoyllipoteichoic acid (n=24), linked, D-alanine substituted in the cytosol. isotetradecanoyl-lipoteichoic acid synthesis (n=24), unlinked, D-alanine substituted, encoded by 29397_._10_._peg_._2020.
- 24 UDP-glucose + Isotetradecanoyllipoteichoic acid (n=24), linked, unsubstituted ⇌ 24 UDP + Isotetradecanoyllipoteichoic acid (n=24), linked, glucose substituted in the cytosol. isotetradecanoyl-lipoteichoic acid synthesis (n=24), linked, glucose substituted (EC 2.4.1.52), encoded by 29397_._10_._peg_._682.
- NAD + Secondary alcohol ⇌ NADH + H+ + Ketone in the cytosol. Secondary_alcohol:NAD+ oxidoreductase (EC 1.1.1.1), encoded by 29397_._10_._peg_._1741 or 29397_._10_._peg_._1838.
- → Protein biosynthesis in the cytosol. Protein biosynthesis, encoded by (29397_._10_._peg_._1774 or 29397_._10_._peg_._1875) and (29397_._10_._peg_._585 or 29397_._10_._peg_._586) and 29397_._10_._peg_._1224 and 29397_._10_._peg_._1455 and 29397_._10_._peg_._1469 and 29397_._10_._peg_._1537 and 29397_._10_._peg_._1583 and 29397_._10_._peg_._1697 and 29397_._10_._peg_._1704 and 29397_._10_._peg_._1706 and 29397_._10_._peg_._1708 and 29397_._10_._peg_._1759 and 29397_._10_._peg_._1767 and 29397_._10_._peg_._1778 and 29397_._10_._peg_._1783 and 29397_._10_._peg_._1817 and 29397_._10_._peg_._1818 and 29397_._10_._peg_._1851 and 29397_._10_._peg_._1856 and 29397_._10_._peg_._1857 and 29397_._10_._peg_._1870 and 29397_._10_._peg_._1871 and 29397_._10_._peg_._2100 and 29397_._10_._peg_._34 and 29397_._10_._peg_._35 and 29397_._10_._peg_._353 and 29397_._10_._peg_._355 and 29397_._10_._peg_._361 and 29397_._10_._peg_._447 and 29397_._10_._peg_._466 and 29397_._10_._peg_._470 and 29397_._10_._peg_._489 and 29397_._10_._peg_._499 and 29397_._10_._peg_._516 and 29397_._10_._peg_._517 and 29397_._10_._peg_._556 and 29397_._10_._peg_._560 and 29397_._10_._peg_._574 and 29397_._10_._peg_._594 and 29397_._10_._peg_._611 and 29397_._10_._peg_._612 and 29397_._10_._peg_._614 and 29397_._10_._peg_._615 and 29397_._10_._peg_._616 and 29397_._10_._peg_._617 and 29397_._10_._peg_._618 and 29397_._10_._peg_._619 and 29397_._10_._peg_._62 and 29397_._10_._peg_._620 and 29397_._10_._peg_._621 and 29397_._10_._peg_._622 and 29397_._10_._peg_._623 and 29397_._10_._peg_._624 and 29397_._10_._peg_._625 and 29397_._10_._peg_._626 and 29397_._10_._peg_._627 and 29397_._10_._peg_._628 and 29397_._10_._peg_._629 and 29397_._10_._peg_._630 and 29397_._10_._peg_._631 and 29397_._10_._peg_._632 and 29397_._10_._peg_._633 and 29397_._10_._peg_._634 and 29397_._10_._peg_._638 and 29397_._10_._peg_._639 and 29397_._10_._peg_._640 and 29397_._10_._peg_._642 and 29397_._10_._peg_._647 and 29397_._10_._peg_._648 and 29397_._10_._peg_._696 and 29397_._10_._peg_._697 and 29397_._10_._peg_._698 and 29397_._10_._peg_._84 and 29397_._10_._peg_._92 and 29397_._10_._peg_._964.
- CTP + 1,2-dihexadec-9-enoyl-sn-glycerol 3-phosphate ⇌ PPi + H+ + CDP-1,2-dihexadec-9-enoylglycerol in the cytosol. CDP-diacylglycerol synthetase (n-C16:1) (EC 2.7.7.41), encoded by 29397_._10_._peg_._442.
- CTP + 1,2-dianteisopentadecanoyl-sn-glycerol 3-phosphate ⇌ PPi + H+ + CDP-1,2-dianteisopentadecanoylglycerol in the cytosol. anteisopentadecanoyl-phosphatidate cytidylyltransferase (EC 2.7.7.41), encoded by 29397_._10_._peg_._442.
- 5 H2O + Dextrin → 6 D-Glucose in the cytosol. Maltodextrin glucosidase (dextrin), encoded by 29397_._10_._peg_._1277.
- UDP-glucosamine ⇌ UDP-galactosamine in the cytosol. UDPglucosamine 4-epimerase (EC 5.1.3.16), encoded by 29397_._10_._peg_._1326.
- H2O + Arbutin-6P ⇌ D-glucose-6-phosphate + Quinol in the cytosol. Arbutin 6-phosphate glucohydrolase (EC 3.2.1.86), encoded by 29397_._10_._peg_._1641 or 29397_._10_._peg_._346.
- H2O + Salicin-6P → D-glucose-6-phosphate + Saligenin in the cytosol. 6-phospho-beta-glucosidase, encoded by 29397_._10_._peg_._1641 or 29397_._10_._peg_._346.
- ATP + Phycite ⇌ ADP + D-Erythritol 4-phosphate in the cytosol. ATP:erythritol 4-phosphotransferase (EC 2.7.1.27), encoded by 29397_._10_._peg_._857.
- hexadecanoyl-acp + Malonyl-acyl-carrierprotein- → CO2 + ACP + 3-Oxooctodecanoyl-ACP in the cytosol. 3-Oxooctodecanoyl-ACP:malonyl-[acyl-carrier-protein] C-acyltransferase (decarboxylating) (EC 2.3.1.0), encoded by 29397_._10_._peg_._1823 and 29397_._10_._peg_._1827.
- H2O + 5-Hydroxyisourate → CO2 + H+ + (R)-Allantoin in the cytosol. rxn04132, no gene assigned.
- 24 CDPglycerol + Diglucosyl-1,2 dianteisopentadecanoylglycerol ⇌ 24 CMP + 24 H+ + Anteisopentadecanoyllipoteichoic acid (n=24), linked, unsubstituted in the cytosol. anteisopentadecanoyl-lipoteichoic acid synthesis (n=24), linked, unsubstituted (EC 2.7.8.12), encoded by 29397_._10_._peg_._679.
- 24 UDP-glucose + Anteisopentadecanoyllipoteichoic acid (n=24), linked, unsubstituted ⇌ 24 UDP + Anteisopentadecanoyllipoteichoic acid (n=24), linked, glucose substituted in the cytosol. anteisopentadecanoyl-lipoteichoic acid synthesis (n=24), linked, glucose substituted (EC 2.4.1.52), encoded by 29397_._10_._peg_._682.
- 24 ATP + 24 D-Alanine + Anteisopentadecanoyllipoteichoic acid (n=24), linked, unsubstituted → 24 PPi + 24 AMP + 47 H+ + Anteisopentadecanoyllipoteichoic acid (n=24), linked, D-alanine substituted in the cytosol. anteisopentadecanoyl-lipoteichoic acid synthesis (n=24), unlinked, D-alanine substituted, encoded by 29397_._10_._peg_._2020.
- ATP + Protein histidine ⇌ ADP + H+ + Protein N-pros-phosphohistidine in the cytosol. ATP:protein-L-histidine N(pi)-phosphotransferase (EC 2.7.13.1), encoded by 29397_._10_._peg_._126.
- L-Serine + Selenohomocysteine ⇌ H2O + Selenocystathionine in the cytosol. L-Serine hydro-lyase (adding homocysteine) (EC 4.2.1.22), encoded by 29397_._10_._peg_._428.
- CTP + 1,2-dioctadec-11-enoyl-sn-glycerol 3-phosphate ⇌ PPi + H+ + CDP-1,2-dioctadec-11-enoylglycerol in the cytosol. CDP-diacylglycerol synthetase (n-C18:1) (EC 2.7.7.41), encoded by 29397_._10_._peg_._442.
- CMP-N-acetylneuraminate + GM2 ⇌ CMP + H+ + GD2 in the cytosol. rxn06750 (EC 2.4.99.8), encoded by 29397_._10_._peg_._508.
- CTP + 1,2-dihexadecanoyl-sn-glycerol 3-phosphate ⇌ PPi + H+ + CDP-1,2-dihexadecanoylglycerol in the cytosol. CDP-diacylglycerol synthetase (n-C16:0) (EC 2.7.7.41), encoded by 29397_._10_._peg_._442.
- NADH + H+ + 4-methyl-trans-pent-2-enoyl-ACP → NAD + 4-methyl-pentanoyl-ACP in the cytosol. 4-methyl-trans-pent-2-enoyl-ACP:NAD+ oxidoreductase (A-specific) (EC 1.3.1.0), encoded by 29397_._10_._peg_._1833.
- Malonyl-acyl-carrierprotein- + 4-methyl-pentanoyl-ACP → CO2 + ACP + 6-methyl-3-oxo-heptanoyl-ACP in the cytosol. 4-methyl-pentanoyl-ACP:malonyl-[acyl-carrier-protein] C-acyltransferase (decarboxylating) (EC 2.3.1.0), encoded by 29397_._10_._peg_._1823 and 29397_._10_._peg_._1827.
- NADH + H+ + 12-methyl-trans-tridec-2-enoyl-ACP → NAD + 12-methyl-tridecanoyl-ACP in the cytosol. 12-methyl-trans-tridec-2-enoyl-ACP:NAD+ oxidoreductase (A-specific) (EC 1.3.1.0), encoded by 29397_._10_._peg_._1833.
- Malonyl-acyl-carrierprotein- + 12-methyl-tridecanoyl-ACP → CO2 + ACP + 14-methyl-3-oxo-pentadecanoyl-ACP in the cytosol. 12-methyl-tridecanoyl-ACP:malonyl-[acyl-carrier-protein] C-acyltransferase (decarboxylating) (EC 2.3.1.0), encoded by 29397_._10_._peg_._1823 and 29397_._10_._peg_._1827.
- Protein serine ⇌ [Protein]-D-serine in the cytosol. [Protein]-L-serine epimerase (EC 5.1.1.16), encoded by 29397_._10_._peg_._289.
- ADP + ribose-5-phosphate ⇌ Phosphate + ADPribose in the cytosol. ADP:D-ribose-5-phosphate adenylyltransferase (EC 2.7.7.35), encoded by 29397_._10_._peg_._1481 or 29397_._10_._peg_._1936.
- 24 CDPglycerol + Diglucosyl-1,2 diisopentadecanoylglycerol ⇌ 24 CMP + 24 H+ + Isopentadecanoyllipoteichoic acid (n=24), linked, unsubstituted in the cytosol. isopentadecanoyl-lipoteichoic acid synthesis (n=24), linked, unsubstituted (EC 2.7.8.12), encoded by 29397_._10_._peg_._679.
- 24 UDP-glucose + Isopentadecanoyllipoteichoic acid (n=24), linked, unsubstituted ⇌ 24 UDP + Isopentadecanoyllipoteichoic acid (n=24), linked, glucose substituted in the cytosol. isopentadecanoyl-lipoteichoic acid synthesis (n=24), linked, glucose substituted (EC 2.4.1.52), encoded by 29397_._10_._peg_._682.
- 24 ATP + 24 D-Alanine + Isopentadecanoyllipoteichoic acid (n=24), linked, unsubstituted → 24 PPi + 24 AMP + 48 H+ + Isopentadecanoyllipoteichoic acid (n=24), linked, D-alanine substituted in the cytosol. isopentadecanoyl-lipoteichoic acid synthesis (n=24), unlinked, D-alanine substituted, encoded by 29397_._10_._peg_._2020.
- CMP-N-acetylneuraminate + alpha-N-Acetylneuraminyl-2,3-beta-D-galactosyl-R ⇌ CMP + H+ + alpha-N-Acetylneuraminyl-2,8-alpha-N-acetylneuraminyl-2,3-beta-D- galactosyl-R in the cytosol. CMP-N-acetylneuraminate:alpha-N-acetylneuraminyl-2,3-beta-D-galactoside alpha-2,8-N-acetylneuraminyltransferase (EC 2.4.99.8), encoded by 29397_._10_._peg_._508.
- H2O + S-Methyl-3-phospho-1-thio-D-glycerate ⇌ Phosphate + H+ + S-Methyl-1-thio-D-glycerate in the cytosol. S-Methyl-3-phospho-1-thio-D-glycerate phosphohydrolase (EC 3.1.3.14), encoded by 29397_._10_._peg_._1000.
- 3-Lysolecithin ⇌ 2-Lysolecithin in the cytosol. Lysolecithin 2,3-acylmutase (EC 5.4.1.1), encoded by 29397_._10_._peg_._154.
- CTP + 1,2-diisopentadecanoyl-sn-glycerol 3-phosphate ⇌ PPi + H+ + CDP-1,2-diisopentadecanoylglycerol in the cytosol. isopentadecanoyl-phosphatidate cytidylyltransferase (EC 2.7.7.41), encoded by 29397_._10_._peg_._442.
- NAD + Dihydrolipoamide ⇌ NADH + H+ + Lipoamide in the cytosol. Dihydrolipoamide:NAD+ oxidoreductase (EC 1.8.1.4), encoded by 29397_._10_._peg_._927 or (29397_._10_._peg_._49 or 29397_._10_._peg_._50).
- H2O + cellobiose 6-phoshate → D-Glucose + D-glucose-6-phosphate in the cytosol. 6-phospho-beta-D-glucosyl-(1->4)-D-glucose 6-phosphoglucohydrolase (EC 3.2.1.86), encoded by (29397_._10_._peg_._1641 or 29397_._10_._peg_._346) or (29397_._10_._peg_._1641 or 29397_._10_._peg_._346).
- NADH + H+ + 8-methyl-trans-non-2-enoyl-ACP → NAD + 8-methyl-nonanoyl-ACP in the cytosol. 8-methyl-trans-non-2-enoyl-ACP:NAD+ oxidoreductase (A-specific) (EC 1.3.1.0), encoded by 29397_._10_._peg_._1833.
- Malonyl-acyl-carrierprotein- + 8-methyl-nonanoyl-ACP → CO2 + ACP + 10-methyl-3-oxo-undecanoyl-ACP in the cytosol. 8-methyl-nonanoyl-ACP:malonyl-[acyl-carrier-protein] C-acyltransferase (decarboxylating) (EC 2.3.1.0), encoded by 29397_._10_._peg_._1823 and 29397_._10_._peg_._1827.
- 24 CDPglycerol + Diglucosyl-1,2 dimyristoylglycerol ⇌ 24 CMP + 24 H+ + Myristoyllipoteichoic acid (n=24), linked, unsubstituted in the cytosol. myristoyl-lipoteichoic acid synthesis (n=24), linked, unsubstituted (EC 2.7.8.12), encoded by 29397_._10_._peg_._679.
- 24 ATP + 24 D-Alanine + Myristoyllipoteichoic acid (n=24), linked, unsubstituted → 24 PPi + 24 AMP + 50 H+ + Myristoyllipoteichoic acid (n=24), linked, D-alanine substituted in the cytosol. myristoyl-lipoteichoic acid synthesis (n=24), unlinked, D-alanine substituted, encoded by 29397_._10_._peg_._2020.
- 24 UDP-glucose + Myristoyllipoteichoic acid (n=24), linked, unsubstituted ⇌ 24 UDP + Myristoyllipoteichoic acid (n=24), linked, glucose substituted in the cytosol. myristoyl-lipoteichoic acid synthesis (n=24), linked, glucose substituted (EC 2.4.1.52), encoded by 29397_._10_._peg_._682.
- ATP + NH3 + Undecaprenyl-diphospho-N-acetylmuramoyl--N-acetylglucosamine-L-ala-D-glu-meso-2-6-diaminopimeloyl-D-ala-D-ala → ADP + Phosphate + H+ + Undecaprenyl-diphospho-N-acetylmuramoyl-(N-acetylglucosamine)-L-alanyl-D-glutaminyl-meso-2,6-diaminopimeloyl-D-alanyl-D-alanine in the cytosol. Undecaprenyl-diphospho-N-acetylmuramoyl-(N-acetylglucosamine)- (EC 6.3.1.2), encoded by 29397_._10_._peg_._1883.
- 45 CDPglycerol + N-Acetyl-beta-D-mannosaminyl-1,4-N-acetyl-D- glucosaminyldiphosphoundecaprenol ⇌ 45 CMP + 45 H+ + Prenol-45n teichoic acid in the cytosol. CDP-glycerol:poly(glycerophosphate) glycerophosphotransferase (EC 2.7.8.12), encoded by 29397_._10_._peg_._679 and 29397_._10_._peg_._679.
- 45 UDP-glucose + Prenol-45n teichoic acid ⇌ 45 UDP + Prenol-45n teichoic acid-glucose substituted in the cytosol. Poly(glycerol-phosphate) alpha-glucosyltransferase (EC 2.4.1.52), encoded by 29397_._10_._peg_._682.
- 45 ATP + 45 D-Alanine + Prenol-45n teichoic acid → 45 PPi + 45 AMP + 90 H+ + Prenol-45n teichoic acid-alanine substituted in the cytosol. D-alanine-poly(phosphoribitol) ligase (EC 6.1.1.13), encoded by (29397_._10_._peg_._2017 or 29397_._10_._peg_._2018) and 29397_._10_._peg_._2016 and 29397_._10_._peg_._2020.
- AMP + Triphosphate ⇌ ADP + PPi in the cytosol. adenylate kinase (Inorganic triphosphate), encoded by 29397_._10_._peg_._636.
- H2O + 5-Hydroxyisourate → CO2 + H+ + Allantoin in the cytosol. rxn04133, no gene assigned.
- 24 CDPglycerol + Diglucosyl-1,2 dipalmitoylglycerol ⇌ 24 CMP + 24 H+ + Palmitoyllipoteichoic acid (n=24), linked, unsubstituted in the cytosol. palmitoyl-lipoteichoic acid synthesis (n=24), linked, unsubstituted (EC 2.7.8.12), encoded by 29397_._10_._peg_._679.
- 24 UDP-glucose + Palmitoyllipoteichoic acid (n=24), linked, unsubstituted ⇌ 24 UDP + Palmitoyllipoteichoic acid (n=24), linked, glucose substituted in the cytosol. palmitoyl-lipoteichoic acid synthesis (n=24), linked, glucose substituted (EC 2.4.1.52), encoded by 29397_._10_._peg_._682.
- 24 ATP + 24 D-Alanine + Palmitoyllipoteichoic acid (n=24), linked, unsubstituted → 24 PPi + 24 AMP + 48 H+ + Palmitoyllipoteichoic acid (n=24), linked, D-alanine substituted in the cytosol. palmitoyl-lipoteichoic acid synthesis (n=24), unlinked, D-alanine substituted, encoded by 29397_._10_._peg_._2020.
- H2O2 + trdrd → 2 H2O + trdox in the cytosol. hydrogen peroxide reductase (thioredoxin) (EC 1.11.1.-), encoded by Thioredoxin.
- NADH + H+ + trans-Octodec-2-enoyl-ACP → NAD + Octodecanoyl-ACP in the cytosol. trans-Octodec-2-enoyl-ACP:NAD+ oxidoreductase (A-specific) (EC 1.3.1.0), encoded by 29397_._10_._peg_._1833.
- CMP-N-acetylneuraminate + GM1 ⇌ CMP + H+ + GD1b in the cytosol. rxn06759 (EC 2.4.99.8), encoded by 29397_._10_._peg_._508.
- CTP + 1,2-ditetradecanoyl-sn-glycerol 3-phosphate ⇌ PPi + H+ + CDP-1,2-ditetradecanoylglycerol in the cytosol. CDP-diacylglycerol synthetase (n-C14:0) (EC 2.7.7.41), encoded by 29397_._10_._peg_._442.
- 2-Dehydropantoate ⇌ Formaldehyde + 3-Methyl-2-oxobutanoate in the cytosol. 2-dehydropantoate formaldehyde-lyase (3-methyl-2-oxobutanoate-forming) (EC 2.1.2.11, 4.1.2.12), encoded by 29397_._10_._peg_._525.
- NAD + Formaldehyde + Mycothiol ⇌ NADH + H+ + S-Formylmycothiol in the cytosol. formaldehyde:NAD+ oxidoreductase (mycothiol-formylating) (EC 1.2.1.-, 1.2.1.66), encoded by 29397_._10_._peg_._450.
- H2O + 30 UDP-glucose + 30 UDP-N-acetyl-D-galactosamine → 30 UDP + 30 H+ + 30 UMP + tcam in the cytosol. TECA4S, no gene assigned.
- O2 + 2 2-Octaprenylphenol → 2 2-Octaprenyl-6-hydroxyphenol in the cytosol. 2-octaprenylphenol hydroxylase, no gene assigned.
- Isopentenyldiphosphate + all-trans-Hexaprenyl diphosphate → PPi + H+ + all-trans-Heptaprenyl diphosphate in the cytosol. trans-hexaprenyltranstransferase (EC 2.5.1.-, 2.5.1.30), no gene assigned.
- Isopentenyldiphosphate + all-trans-Heptaprenyl diphosphate → PPi + H+ + Farnesylfarnesylgeraniol in the cytosol. rxn12008 (EC 2.5.1.-), no gene assigned.
- H2O + Adenosine 3-5-bisphosphate → Phosphate + AMP in the cytosol. Adenosine 3',5'-bisphosphate 3'-phosphohydrolase (EC 3.1.3.7), no gene assigned.
- H+ + ocdca + Glycerophosphoglycerol → H2O + 1-Acyl-sn-glycero-3-phosphoglycerol octadecanoyl in the cytosol. Lysophospholipase L1 (2-acylglycerophosphoglycerol, n-C18:0) (periplasm) (EC 3.1.1.5), no gene assigned.
- H+ + ocdca + 1-Acyl-sn-glycero-3-phosphoglycerol octadecanoyl → H2O + Phosphatidylglycerol dioctadecanoyl in the cytosol. Phospholipase A2 (phosphatidylglycerol, n-C18:0) (periplasm) (EC 3.1.1.4), no gene assigned.
- 2 Phosphatidylglycerol dioctadecanoyl → Glycerol + Stearoylcardiolipin (B. subtilis) in the cytosol. stearoyl-cardiolipin synthase, no gene assigned.
- H+ + Glycerophosphoethanolamine + ocdca → H2O + 2-Acyl-sn-glycero-3-phosphoethanolamine (n-C18:0) in the cytosol. Lysophospholipase L2 (2-acylglycerophosphoethanolamine, n-C18:0) (EC 3.1.1.5), no gene assigned.
- H+ + ocdca + 2-Acyl-sn-glycero-3-phosphoethanolamine (n-C18:0) → H2O + phosphatidylethanolamine dioctadecanoyl in the cytosol. Phospholipase A1 (phosphatidylethanolamine, n-C18:0) (periplasm) (EC 3.1.1.32), no gene assigned.
- O2 + 2-Octaprenyl-6-methoxyphenol → H2O + 2-Octaprenyl-6-methoxy-1,4-benzoquinone in the cytosol. 2-octaprenyl-6-methoxyphenol hydroxylase, no gene assigned.
- ATP + H2CO3 + Holo-[carboxylase] ⇌ ADP + Phosphate + H+ + Carboxybiotin-carboxyl-carrier protein in the cytosol. biotin-carboxyl-carrier-protein:carbon-dioxide ligase (ADP-forming) (EC 6.3.4.14), encoded by 29397_._10_._peg_._1828 and 29397_._10_._peg_._1830.
- Acetyl-CoA + Carboxybiotin-carboxyl-carrier protein → Malonyl-CoA + Holo-[carboxylase] in the cytosol. Acetyl-CoA:carbon-dioxide ligase (ADP-forming) (EC 6.4.1.2), encoded by 29397_._10_._peg_._1831 and 29397_._10_._peg_._1832.
- ADPglucose + glycogen(n-1) ⇌ ADP + Glycogen in the cytosol. glycogen synthase (ADPGlc) (EC 2.4.1.21), encoded by 29397_._10_._peg_._1341.
- Phosphate + Glycogen ⇌ Glucose-1-phosphate + glycogen(n-1) in the cytosol. 1,4-alpha-glucan-branching enzyme, encoded by 29397_._10_._peg_._1342.
- S-Adenosyl-L-methionine + [Myelin basic protein]-arginine ⇌ S-Adenosyl-homocysteine + H+ + [Myelin basic protein]-N(omega)-methylarginine in the cytosol. S-Adenosyl-L-methionine:[myelin-basic-protein]-arginine Nw-methyltransferase (EC 2.1.1.126), encoded by 29397_._10_._peg_._1472.
- S-Adenosyl-homocysteine + H+ + Menaquinone 7 → S-Adenosyl-L-methionine + 2dmmq7 in the cytosol. S-adenosylmethione:2-demthylmenaquinone methyltransferase (menaquinone 7), no gene assigned.
- S-Adenosyl-L-methionine + 2-Demethylmenaquinone 8 → S-Adenosyl-homocysteine + H+ + Menaquinone 8 in the cytosol. S-adenosylmethione:2-demethylmenaquinone methyltransferase, no gene assigned.
- L-Lactate + Menaquinone 8 → Pyruvate + Menaquinol 8 in the cytosol. L-Lactate dehydrogenase (menaquinone) (EC 1.1.2.3), encoded by 29397_._10_._peg_._1136 or 29397_._10_._peg_._1165.
- NADH + CO2 + PPi + H+ + 2dmmq7 → NAD + 1-4-Dihydroxy-2-naphthoate + all-trans-Heptaprenyl diphosphate in the cytosol. 1,4-dihydroxy-2-naphthoate octaprenyltransferase, no gene assigned.